# Lipopolysaccharide biosynthesis - Lysobacter sp. FW306-1B-D06B
KEGG pathway lyf00540
Organism: Lysobacter sp. FW306-1B-D06B (Prokaryotes > Bacteria > other Gammaproteobacteria > Lysobacter)
Derived from the reference map by orthology, which does not show that the pathway is active here.
Only part of this genome's gene assignments is listed here.
Class: Metabolism > Glycan biosynthesis and metabolism

## Reactions
  UDP-2,3-bis(3-hydroxytetradecanoyl)glucosamine + Lipid X => Lipid A disaccharide. UDP-2,3-bis(3-hydroxytetradecanoyl)glucosamine + Lipid X <=> UDP + Lipid A disaccharide (R04606, EC 2.4.1.182). Catalysed by lipid-A-disaccharide synthase: lpxB (AAFF32_10385).
  Lipid A disaccharide => 2,3,2'3'-Tetrakis(3-hydroxytetradecanoyl)-D-glucosaminyl-1,6-beta-D-glucosamine 1,4'-bisphosphate. ATP + Lipid A disaccharide <=> ADP + 2,3,2'3'-Tetrakis(3-hydroxytetradecanoyl)-D-glucosaminyl-1,6-beta-D-glucosamine 1,4'-bisphosphate (R04657, EC 2.7.1.130). Catalysed by tetraacyldisaccharide 4'-kinase: lpxK (AAFF32_14780).
